One subsystem of 1916225.0 (lanl/friendlyNets), a genome-scale metabolic model of Candidatus Gastranaerophilales bacterium HUM_12: 3 reactions.
The model file names no subsystems; reactions are grouped by the subsystem or pathway that their identifiers have in BiGG, VMH, KEGG or MetaCyc, so a group may be only a fragment of its pathway.

reaction | equation | compartment | EC | gene rule | PMID
GTP cyclohydrolase IV | H2O + GTP → PPi + Formate + 2 H+ + (4R)-4-[(S)-(2-amino-4-oxo-3,4,7,8-tetrahydropteridin-6-yl)(hydroxy)methyl]-1,3,2-dioxaphospholan-2-olate 2-oxide | cytosol | 3.5.4.39 | - | -
7,8-dihydroneopterin 2',3'-cyclic phosphate 2'-phosphodiesterase | (4R)-4-[(S)-(2-amino-4-oxo-3,4,7,8-tetrahydropteridin-6-yl)(hydroxy)methyl]-1,3,2-dioxaphospholan-2-olate 2-oxide + H2O → (1S,2R)-1-(2-amino-4-oxo-3,4,7,8-tetrahydropteridin-6-yl)-1,3-dihydroxypropan-2-yl phosphate + H+ | cytosol | - | - | -
RXN-12358 | H2O + (1S,2R)-1-(2-amino-4-oxo-3,4,7,8-tetrahydropteridin-6-yl)-1,3-dihydroxypropan-2-yl phosphate → Phosphate + Dihydroneopterin | cytosol | 3.6.1.- | - | -

Subsystem: 6-hydroxymethyl-dihydropterin diphosphate biosynthesis II (Methanocaldococcus)